One subsystem of AGORA2 Bacillus cereus Rock1 15, a genome-scale metabolic model of Bacillus cereus Rock1 15, version 2.01: 3 reactions and 1 gene.

1. 3-fluorocyclohexadiene-cis,cis-1,2-diol-1-carboxylate:NAD+oxidoreductase (decarboxylating)
   3-Fluorocyclohexadiene-cis,cis-1,2-diol-1-carboxylate + NAD+ => 3-Fluorocatechol + CO2 + NADH  (cytosol)
   Genes: WP_001048437.1

2. 4-fluorocyclohexadiene-cis,cis-1,2-diol-1-carboxylate:NAD+oxidoreductase (decarboxylating)
   4-Fluorocyclohexadiene-cis,cis-1,2-diol-1-carboxylate + NAD+ <=> 4-Fluorocatechol + CO2 + NADH  (cytosol)
   Genes: WP_001048437.1

3. 5-Fluorocyclohexadiene-cis,cis-1,2-diol-1-carboxylate:NAD+oxidoreductase (decarboxylating)
   5-Fluorocyclohexadiene-cis,cis-1,2-diol-1-carboxylate + NAD+ <=> 4-Fluorocatechol + CO2 + NADH  (cytosol)
   Genes: WP_001048437.1

Subsystem: Fluorobenzoate degradation